purine deoxyribonucleosides salvage in an organism or community that the file does not name
Subsystem of bin_007 (David-Lee86/min-com-choc), a genome-scale metabolic model of an organism or community that the file does not name. It holds 6 reactions and 2 genes.

1. deoxynucleoside kinase (DEOXYGUANOSINE-KINASE-RXN)
   2'-deoxyguanosine + ATP => H+ + dGMP + ADP  (cytosol)
   Genes: bin_007_contig5_471755_472411_-

2. ATP:(d)GMP phosphotransferase (GMKALT-RXN)
   ATP + dGMP <=> ADP + dGDP  (cytosol)

3. ATP:nucleoside-diphosphate phosphatransferase (DGDPKIN-RXN)
   ATP + dGDP => ADP + dGTP  (cytosol)
   Genes: bin_007_contig14_507459_507884_+

4. deoxynucleoside kinase (DEOXYADENOSINE-KINASE-RXN)
   2'-deoxyadenosine + ATP => H+ + dAMP + ADP  (cytosol)
   Genes: bin_007_contig5_471755_472411_-

5. ATP:AMP phosphotransferase (DEOXYADENYLATE-KINASE-RXN)
   ATP + dAMP => ADP + dADP  (cytosol)

6. ATP:nucleoside-diphosphate phosphatransferase (DADPKIN-RXN)
   ATP + dADP => ADP + dATP  (cytosol)
   Genes: bin_007_contig14_507459_507884_+

Genes: bin_007_contig14_507459_507884_+, bin_007_contig5_471755_472411_-